AGORA2 Escherichia coli FRIK1996: genome-scale metabolic model of Escherichia coli FRIK1996 (version 2.01)
AGORA2 reconstructs the metabolism of human-associated microbes: drafts from KBase/ModelSEED refined with the DEMETER pipeline (Heinken et al. 2023, PMID 36658342).

The model has 3585 reactions, 3137 metabolites and 1372 genes. Metabolites by compartment: cytosol 2027, extracellular space 555, periplasm 555.

Subsystems (reactions, genes):
- Transport, periplasmatic: 1140, 0
- Exchange/demand reaction: 575, 117
- Glycerophospholipid metabolism: 205, 75
- Drug metabolism: 184, 4
- Fatty acid synthesis: 132, 14
- Nucleotide interconversion: 87, 73
- Arginine and proline metabolism: 44, 63
- Xenobiotics metabolism: 40, 40
- Cell wall biosynthesis: 39, 37
- Reactions with no subsystem: 39, 21
- Glycolysis/gluconeogenesis: 38, 63
- Pyruvate metabolism: 34, 64
- Phenylalanine metabolism: 33, 37
- Fructose and mannose metabolism: 33, 58
- Valine, leucine, and isoleucine metabolism: 31, 33
- Methionine and cysteine metabolism: 30, 42
- Lipopolysaccharide biosynthesis: 30, 33
- Folate metabolism: 29, 32
- Ubiquinone and other terpenoid-quinone biosynthesis: 28, 18
- Pentose phosphate pathway: 27, 36
- Pentose and glucuronate interconversions: 27, 44
- Starch and sucrose metabolism: 27, 28
- Citric acid cycle: 24, 36
- Flavonoid, isoflavonoid, and polyphenol metabolism: 24, 21
- Pyrimidine synthesis: 23, 22
- Lysine metabolism: 21, 23
- Fatty acid oxidation: 21, 22
- Vitamin B12 metabolism: 21, 16
- Glycine, serine, alanine, and threonine metabolism: 21, 33
- NAD metabolism: 20, 26
- Terpenoid backbone biosynthesis: 20, 17
- Biotin metabolism: 19, 13
- Propanoate metabolism: 18, 32
- Tryptophan metabolism: 18, 25
- Aminosugar metabolism: 18, 29
- Peptide metabolism: 18, 11
- Pyrimidine catabolism: 17, 20
- Purine catabolism: 17, 25
- Histidine metabolism: 17, 21
- Glyoxylate and dicarboxylate metabolism: 16, 34
- Miscellaneous: 16, 31
- Vitamin B6 metabolism: 15, 21
- Vitamin B2 metabolism: 15, 20
- Thiamine metabolism: 15, 22
- Galactose metabolism: 15, 21
- Alanine and aspartate metabolism: 14, 19
- CoA synthesis: 13, 12
- Purine synthesis: 13, 13
- Sphingolipid metabolism: 13, 8
- Glutathione metabolism: 12, 24
- Glutamate metabolism: 12, 20
- Sulfur metabolism: 12, 21
- Inositol phosphate metabolism: 11, 9
- Tyrosine metabolism: 9, 15
- Urea cycle: 9, 19
- Heme synthesis: 9, 11
- Ascorbate and aldarate metabolism: 8, 13
- Butanoate metabolism: 8, 7
- Beta-alanine metabolism: 8, 18
- N-glycan degradation: 8, 9
- Nitrogen metabolism: 7, 6
- Bile acid metabolism: 6, 2
- Plant polysaccharide degradation: 6, 5
- Nucleotide sugar metabolism: 6, 10
- Others: 6, 8
- Methane metabolism: 5, 6
- Cholesterol metabolism: 5, 6
- O-glycan degradation: 5, 3
- Naphthalene degradation: 5, 3
- Unassigned: 5, 8
- Aminobenzoate degradation: 4, 7
- Nucleotide salvage pathway: 4, 6
- Phenylpropanoid biosynthesis: 4, 2
- Squalene and cholesterol synthesis: 4, 7
- Geraniol degradation: 4, 8
- Vitamin A metabolism: 4, 9
- Fluorobenzoate degradation: 3, 1
- Benzoate degradation: 3, 2
- Tetrahydrobiopterin metabolism: 3, 2
- Primary amine metabolism: 3, 4
- Fatty acid biosynthesis: 3, 2
- Taurine and hypotaurine metabolism: 3, 7
- ROS detoxification: 3, 12
- Polycyclic aromatic hydrocarbon degradation: 2, 1
- Zeatin biosynthesis: 2, 2
- Toluene degradation: 2, 3
- Atrazine degradation: 2, 2
- Oxidative phosphorylation: 2, 3
- Steroid metabolism: 2, 4
- Biosynthesis of siderophore group nonribosomal peptides: 2, 3
- Polyketide sugar unit biosynthesis: 2, 2
- Diterpenoid biosynthesis: 2, 1
- tRNA Charging: 2, 3
- Bile acid synthesis: 2, 7
- Histone phosphorylation: 2, 5
- Limonene and pinene degradation: 2, 2
- CoA catabolism: 2, 3
- Isoquinoline alkaloid biosynthesis: 2, 3
- Selenoamino acid metabolism: 2, 4
- Carbon fixation pathways in prokaryotes: 1, 4
- Glycine, serine and threonine metabolism: 1, 1
- Transport, extracellular: 1, 0
- C5-branched dibasic acid metabolism: 1, 2
- Nicotine degradation: 1, 1
- Heparan sulfate degradation: 1, 2
- Glycosphingolipid metabolism: 1, 2
- Arachidonic acid metabolism: 1, 2
- D-Arginine and D-ornithine metabolism: 1, 2
- Cyanoamino acid metabolism: 1, 3
- Lipoate metabolism: 1, 1
- Carbon fixation in photosynthetic organisms: 1, 1